One subsystem of MegaModel for ASV00239 from 2 GCFs (ModelSEED/ProjectNotebooks), a genome-scale metabolic model of an organism or community that the file does not name: 4 reactions and 6 genes.
The model file names no subsystems; reactions are grouped by the subsystem or pathway that their identifiers have in BiGG, VMH, KEGG or MetaCyc, so a group may be only a fragment of its pathway.

- D-Fructose 1-phosphate <-> Dihydroxyacetone phosphate + D-Glyceraldehyde in the cytosol. D-Fructose 1-Phosphate D-Glyceraldehyde-3-Phosphate-Lyase (EC 4.1.2.13), encoded by ADH66_RS11665 or ADH66_RS05490.
- GDP-4-dehydro-6-deoxy-alpha-D-mannose(2-) + H+ + NADPH -> GDP-L-fucose(2-) + NADP+ in the cytosol. GDP-L-Fucose Synthase (EC 1.1.1.271), encoded by ADH66_RS07380.
- mannotriose (beta-1,4) + H2O <-> D-Galactose + Melibiose in the cytosol. Alpha-galactosidase (EC 3.2.1.22), encoded by ADH66_RS12275 or ADH66_RS00745.
- D-glucitol + NAD+ -> D-Fructose + H+ + NADH in the cytosol. D-Sorbitol Dehydrogenase (D-Fructose Producing) (EC 1.1.1.14, 1.1.1.15), encoded by ADH66_RS04710.

Genes: ADH66_RS11665, ADH66_RS05490, ADH66_RS07380, ADH66_RS12275, ADH66_RS00745, ADH66_RS04710

Subsystem: Fructose and mannose metabolism